Cysteine and methionine metabolism in Limosilactobacillus reuteri
Subsystem of Lactobacillus reuteri strain LTH2584 (Tjmoutinho/Lactobacillus), a genome-scale metabolic model of Limosilactobacillus reuteri. It holds 10 reactions and 11 genes.
The model file names no subsystems; reactions are grouped by the subsystem or pathway that their identifiers have in BiGG, VMH, KEGG or MetaCyc, so a group may be only a fragment of its pathway.

- H2O + 5-Methylthioadenosine ⇌ Adenine + 5-Methylthio-D-ribose in the cytosol. Methylthioadenosine methylthioribohydrolase (EC 3.2.2.16, 3.2.2.9), encoded by 1598__SBML_DOTZSBML_DOT__peg_._218 and 1598__SBML_DOTZSBML_DOT__peg_._218.
- H2O + S-Adenosyl-homocysteine ⇌ Adenine + S-Ribosylhomocysteine in the cytosol. S-Adenosyl-L-homocysteine homocysteinylribohydrolase (EC 3.2.2.9), encoded by 1598__SBML_DOTZSBML_DOT__peg_._218 and 1598__SBML_DOTZSBML_DOT__peg_._218.
- NAD + 3-Mercaptolactate ⇌ NADH + H+ + Mercaptopyruvate in the cytosol. 3-Mercaptolactate:NAD+ oxidoreductase (EC 1.1.1.27), encoded by 1598__SBML_DOTZSBML_DOT__peg_._1541 or 1598__SBML_DOTZSBML_DOT__peg_._1722 or 1598__SBML_DOTZSBML_DOT__peg_._332 or 1598__SBML_DOTZSBML_DOT__peg_._423 or 1598__SBML_DOTZSBML_DOT__peg_._861.
- L-Glutamate + 4-methylthio 2-oxobutyrate ⇌ 2-Oxoglutarate + L-Methionine in the cytosol. 2-keto-4-methylthiobutyrate transamination (EC 2.6.1.5, 2.6.1.57), encoded by 1598__SBML_DOTZSBML_DOT__peg_._1854.
- H2O + ATP + L-Methionine → Phosphate + PPi + S-Adenosyl-L-methionine + H+ in the cytosol. ATP:L-methionine S-adenosyltransferase (EC 2.5.1.6), encoded by 1598__SBML_DOTZSBML_DOT__peg_._1565.
- L-Methionine + Tetrahydrofolate → Homocysteine + 5-Methyltetrahydrofolate in the cytosol. 5-Methyltetrahydrofolate:L-homocysteine S-methyltransferase (EC 2.1.1.13), no gene assigned.
- Succinyl-CoA + L-Homoserine → CoA + O-Succinyl-L-homoserine in the cytosol. Succinyl-CoA:L-homoserine O-succinyltransferase (EC 2.3.1.46), encoded by 1598__SBML_DOTZSBML_DOT__peg_._1078.
- H2O + S-Adenosyl-homocysteine → Homocysteine + Adenosine in the cytosol. S-Adenosyl-L-homocysteine hydrolase (EC 3.3.1.1), no gene assigned.
- H2S + O-Acetyl-L-serine → Acetate + L-Cysteine in the cytosol. O3-acetyl-L-serine:hydrogen-sulfide 2-amino-2-carboxyethyltransferase (EC 2.5.1.47, 2.5.1.65), encoded by 1598__SBML_DOTZSBML_DOT__peg_._1077.
- H2O + L-Cysteine → NH3 + Pyruvate + H+ + H2S in the cytosol. L-Cysteine hydrogen-sulfide-lyase (deaminating; pyruvate-forming) (EC 4.1.99.1, 4.4.1.1, 4.4.1.28), encoded by 1598__SBML_DOTZSBML_DOT__peg_._1794.

Genes: 1598__SBML_DOTZSBML_DOT__peg_._218, 1598__SBML_DOTZSBML_DOT__peg_._1077, 1598__SBML_DOTZSBML_DOT__peg_._1794, 1598__SBML_DOTZSBML_DOT__peg_._1565, 1598__SBML_DOTZSBML_DOT__peg_._1541, 1598__SBML_DOTZSBML_DOT__peg_._1722, 1598__SBML_DOTZSBML_DOT__peg_._332, 1598__SBML_DOTZSBML_DOT__peg_._423, 1598__SBML_DOTZSBML_DOT__peg_._861, 1598__SBML_DOTZSBML_DOT__peg_._1854, 1598__SBML_DOTZSBML_DOT__peg_._1078